A KEGG organism pathway
Organism: Planococcus sp. PAMC 21323 (Prokaryotes > Bacteria > Bacilli > Planococcus)
The steps and any description are KEGG's general ones. This genome's genes are matched to them by orthology.

Interactions and regulation (reference wiring, genes placed by orthology):
  Orthophosphate is linked to the complex of Plano_1321 [pstB] + Plano_1320 [pstA] + Plano_1319 [pstC] + Plano_1318 [pstS] (relation type not given).
  L-Glutamine is linked to the complex of Plano_0298 [glnQ] + Plano_0297 [glnP] + Plano_0296 [glnH] (relation type not given).
  Teichoic acid is linked to the complex of Plano_2224 [tagH] + Plano_2225 [tagG] (relation type not given).
  Hemine is linked to the complex of Plano_2817 [hrtA] + Plano_2816 [hrtB] (relation type not given).
  Spermidine/Putrescine is linked to the complex of Plano_2033 [potA] + Plano_2034 [potB] + Plano_2035 [potC] + Plano_2036 [potD] (relation type not given).
  Fe3+ is linked to the complex of Plano_1572 [afuC]/Plano_2198 [afuC] + Plano_1573 [afuB]/Plano_2197 [afuB] + Plano_1574 [afuA]/Plano_2196 [afuA] (relation type not given).
  Molybdate is linked to the complex of Plano_2775 [modC] + Plano_2776 [modB] + Plano_2777 [modA] (relation type not given).
  L-Cystine is linked to the complex of Plano_2466 [tcyC] + Plano_2465 [tcyB]/Plano_1945 [tcyB] + Plano_2464 [tcyA]/Plano_0160 [tcyA]/Plano_1944 [tcyA] (relation type not given).
  L-Arginine/L-Lysine/L-Histidine is linked to the complex of Plano_2188 [artP] + Plano_2189 [artQ] + Plano_2190 [artR] (relation type not given).
  Maltose/Maltodextrin is linked to Plano_0506 [msmX] (relation type not given).
  Betaine/Choline/L-Proline is linked to the complex of Plano_2656 [proV] + Plano_2655 [proW] + Plano_2654 [proX] (relation type not given).
  Betaine/Choline/L-Proline is linked to the complex of Plano_0362 [opuA] + Plano_0363 [opuBD] + Plano_0364 [opuC]/Plano_1683 [opuC] (relation type not given).
  Galactose oligosaccharide/Cyclomaltodextrin/Maltodextrin is linked to Plano_0506 [msmX] (relation type not given).
  Melibiose/Raffinose/Isomaltotriose is linked to Plano_0506 [msmX] (relation type not given).
  Mannitol/D-Sorbitol is linked to Plano_0506 [msmX] (relation type not given).
  D-Methionine is linked to the complex of Plano_0932 [metN]/Plano_2638 [metN] + Plano_0933 [metI]/Plano_2637 [metI] + Plano_0934 [metQ]/Plano_2636 [metQ] (relation type not given).
  Sucrose/Maltose/alpha,alpha-Trehalose is linked to Plano_0506 [msmX] (relation type not given).
  Oligopeptide is linked to the complex of Plano_2101 [oppF] + Plano_0155 [oppD]/Plano_2102 [oppD] + Plano_0154 [oppC]/Plano_2103 [oppC] + Plano_0153 [oppB]/Plano_2104 [oppB] + Plano_0152 [oppA]/Plano_2105 [oppA] (relation type not given).
  Cellobiose is linked to Plano_0506 [msmX] (relation type not given).
  alpha-1,5-L-Arabinobiose/alpha-1,5-L-Arabinotriose/alpha-1,5-L-Arabinotetraose is linked to Plano_0506 [msmX] (relation type not given).
  Chitobiose is linked to Plano_0506 [msmX] (relation type not given).
  Manganese is linked to the complex of Plano_1667 [mntA] + Plano_1666 [mntB] + Plano_1665 [mntC] (relation type not given).
  D-Glucose/D-Mannose is linked to Plano_0506 [msmX] (relation type not given).
  Adenosine/Inosine/Uridine is linked to the complex of Plano_1870 [bmpA] + Plano_1867 [nupC] + Plano_1869 [nupA] + Plano_1868 [nupB] (relation type not given).
  Zinc cation is linked to the complex of Plano_1308 [znuC] + Plano_1309 [znuB] + Plano_0996 [znuA] (relation type not given).
  AI-2/D-Ribose/D-Xylose is linked to the complex of Plano_2563 [rbsA] + Plano_2562 [rbsC] + Plano_2561 [rbsB] (relation type not given).
  Biotin is linked to Plano_0705 [bioY]/Plano_1712 [bioY] (relation type not given).
  Biotin is linked to the complex of Plano_0070 [ecfT]/Plano_1593 [ecfT] + Plano_0068 [ecfA1] + Plano_0705 [bioY]/Plano_1712 [bioY] + Plano_0069 [ecfA2] (relation type not given).

Genes:
  Plano_2777: molybdenum ABC transporter, substrate binding protein [K02020]
  Plano_2776: molybdenum ABC transporter, permease protein [K02018]
  Plano_2775: molybdenum ABC transporter, ATP binding protein [K02017; EC 7.3.2.5]
  Plano_1574: iron ABC transporter, iron-binding subunit [K02012]
  Plano_2196: iron(III) ABC transporter, iron-binding protein [K02012]
  Plano_1573: ABC transporter, permease protein [K02011]
  Plano_2197: iron(III) ABC transporter, permease [K02011]
  Plano_1572: ABC transporter, ATP-binding protein [K02010; EC 7.2.2.7]
  Plano_2198: iron(III) ABC transporter, ATP-binding protein [K02010; EC 7.2.2.7]
  Plano_2036: spermidine/putrescine ABC transporter, substrate-binding periplasmic protein [K11069]
  Plano_2035: spermidine/putrescine ABC transporter, permease [K11070]
  Plano_2034: spermidine/putrescine ABC transporter, permease [K11071]
  Plano_2033: spermidine/putrescine ABC transporter, ATP-binding protein [K11072; EC 7.6.2.11]
  Plano_2654: glycine betaine ABC transporter substrate-binding protein [K02002]
  Plano_2655: glycine betaine ABC transporter permease [K02001]
  Plano_2656: glycine betaine ABC transporter ATP-binding protein [K02000; EC 7.6.2.9]
  Plano_0364: glycine betaine/L-proline ABC transporter, substrate-binding protein [K05845]
  Plano_1683: glycine betaine ABC transporter substrate-binding protein [K05845]
  Plano_0363: glycine betaine/L-proline ABC transporter, permease [K05846]
  Plano_0362: glycine betaine/L-proline ABC transporter, ATP-binding protein [K05847; EC 7.6.2.9]
  Plano_0506: sugar ABC transporter, ATP-binding protein [K10112; EC 7.5.2.-]
  Plano_1870: ABC transporter, substrate-binding protein [K07335]
  Plano_1868: ABC transporter, permease protein [K23535]
  Plano_1867: branched-chain amino acid ABC transporter permease [K23536]
  Plano_1869: ABC transporter, ATP-binding protein [K23537]
  Plano_2561: ribose ABC transporter, ribose-binding protein [K10439]
  Plano_2562: ribose ABC transporter, permease protein [K10440]
  Plano_2563: ribose ABC transporter, ATP-binding protein [K10441; EC 7.5.2.7]
  Plano_2564: D-ribose pyranase [K06726; EC 5.4.99.62]
  Plano_1318: phosphate-binding protein [K02040]
  Plano_1319: phosphate ABC transporter, permease protein [K02037]
  Plano_1320: phosphate ABC transporter, permease protein [K02038]
  Plano_1321: phosphate ABC transporter, ATP-binding protein [K02036; EC 7.3.2.1]
  Plano_0296: amino acid ABC transporter, substrate-binding protein [K10036]
  Plano_0297: amino acid ABC transporter, permease protein [K10037]
  Plano_0298: amino acid ABC transporter, ATP-binding protein [K10038; EC 7.4.2.1]
  Plano_2464: amino acid ABC transporter, substrate-binding protein [K02424]
  Plano_0160: ABC transporter, substrate-binding protein [K02424]
  Plano_1944: ABC transporter, substrate-binding protein [K02424]
  Plano_2465: amino acid ABC transporter, permease protein [K10009]
  Plano_1945: amino acid ABC transporter, permease protein [K10009]
  Plano_2466: amino acid ABC transporter, ATP-binding protein [K10010; EC 7.4.2.1]
  Plano_2188: ABC transporter, substrate-binding protein [K23059]
  Plano_2189: ABC transporter, permease protein [K17077]
  Plano_2190: arginine ABC transporter, ATP-binding protein [K23060; EC 7.4.2.1]
  Plano_0934: methionine ABC transporter, substrate-binding protein [K02073]
  Plano_2636: methionine ABC transporter, substrate-binding protein [K02073]
  Plano_0933: methionine import system permease MetP [K02072]
  Plano_2637: methionine ABC transporter, permease protein [K02072]
  Plano_0932: methionine ABC transporter, ATP-binding protein [K02071]
  Plano_2638: methionine ABC transporter, ATP-binding protein [K02071]
  Plano_0152: oligopeptide ABC transporter, periplasmic oligopeptide-binding protein OppA [K15580]
  Plano_2105: oligopeptide ABC transporter substrate binding protein [K15580]
  Plano_0153: oligopeptide ABC transporter, permease protein OppB [K15581]
  Plano_2104: oligopeptide ABC transporter, permease protein [K15581]
  Plano_0154: oligopeptide ABC transporter, permease protein OppC [K15582]
  Plano_2103: oligopeptide ABC transporter, permease protein [K15582]
  Plano_0155: oligopeptide ABC transporter, ATP-binding protein OppD [K15583]
  Plano_2102: oligopeptide ABC transporter, ATP-binding protein [K15583]
  Plano_2101: ABC transporter, ATP-binding protein [K10823]
  Plano_1665: manganese ABC transporter, substrate binding protein [K19975]
  Plano_1666: manganese ABC transporter, permease protein [K19976]
  Plano_1667: manganese ABC transporter, ATP-binding protein [K19973; EC 7.2.2.5]
  Plano_0996: Zinc-binding protein [K09815]
  Plano_1309: metal ABC transporter, permease protein [K09816]
  Plano_1308: Zinc ABC transporter, ATP-binding protein [K09817; EC 7.2.2.20]
  Plano_0705: biotin biosynthesis protein [K03523]
  Plano_1712: biotin synthesis protein [K03523]
  Plano_0070: cobalt ABC transporter permease [K16785]
  Plano_1593: cobalt transporter [K16785]
  Plano_0068: cobalt ABC transporter ATP-binding protein [K16786; EC 7.-.-.-]
  Plano_0069: cobalt ABC transporter ATP-binding protein [K16787; EC 7.-.-.-]
  Plano_2225: teichoic acid ABC transporter, permease protein [K09692]
  Plano_2224: teichoic acid ABC transporter, ATP-binding protein [K09693; EC 7.5.2.4]
  Plano_2816: ABC-type antimicrobial peptide transport system, permease protein [K09813]
  Plano_2817: ABC-type antimicrobial peptide transport system, ATPase [K09814; EC 7.6.2.-]
  Plano_2135: cell division protein FtsX [K09811]
  Plano_2136: cell division protein [K09812]
  Plano_0842: multidrug ABC transporter, ATP-binding protein [K18889]
  Plano_1386: multidrug ABC transporter ATPase and permease [K18889]
  Plano_0843: multidrug ABC transporter, permease [K18890]
  Plano_1387: multidrug ABC transporter ATPase and permease [K18890]
  Plano_0172: multidrug ABC transporter permease [K18104; EC 7.6.2.2]
  Plano_0519: multidrug ABC transporter ATP-binding protein [K18887]
  Plano_2494: multidrug resistance protein [K18887]
  Plano_0520: ABC transporter [K18888]
  Plano_2493: multidrug ABC transporter ATPase and permease [K18888]
  Plano_0344: amino acid ABC transporter, ATP-binding protein [K16012]
  Plano_0343: amino acid ABC transporter, ATP-binding protein [K16013]

Name of this pathway: ABC transporters - Planococcus sp. PAMC 21323
KEGG pathway pln02010
Class: Environmental Information Processing > Membrane transport
